Alternate Carbon Metabolism in Staphylococcus arlettae CVD059
Subsystem of EMBL GEMs Staphylococcus arlettae CVD059, a genome-scale metabolic model of Staphylococcus arlettae CVD059. It holds 73 reactions and 60 genes.
The model file names no subsystems; reactions are grouped by the subsystem or pathway that their identifiers have in BiGG, VMH, KEGG or MetaCyc, so a group may be only a fragment of its pathway.

1. 5-dehydro-D-gluconate reductase, EC 1.1.1.69
   5-Dehydro-D-gluconate + H+ + NADPH ⇌ D-Gluconate + NADP+  (cytosol)
   Genes: MUA37_RS11420

2. Gluconokinase, EC 2.7.1.12
   ATP + D-Gluconate → 6-Phospho-D-gluconate + ADP + H+  (cytosol)
   Genes: WP_002509996.1

3. Arbutin 6-phosphate glucohydrolase, EC 3.2.1.86
   Arbutin 6-phosphate + H2O → D-Glucose 6-phosphate + Hydroquinone  (cytosol)
   Genes: WP_002510066.1

4. Phosphoglucomutase, EC 5.4.2.5
   D-Glucose 1-phosphate ⇌ D-Glucose 6-phosphate  (cytosol)
   Genes: glmM

5. Alpha,alpha-trehalose-phosphate synthase (UDP-forming), EC 2.4.1.15
   D-Glucose 6-phosphate + UDPglucose → H+ + Alpha,alpha'-Trehalose 6-phosphate + UDP  (cytosol)

6. Trehalose-6-phosphate hydrolase, EC 3.2.1.93
   H2O + Alpha,alpha'-Trehalose 6-phosphate → D-Glucose 6-phosphate + D-Glucose  (cytosol)
   Genes: WP_002509948.1

7. Xylose isomerase, EC 5.3.1.5
   D-Glucose ⇌ D-Fructose  (cytosol)
   Genes: WP_002509606.1

8. Hexokinase (D-fructose:ATP), EC 2.7.1.4
   ATP + D-Fructose → ADP + D-Fructose 6-phosphate + H+  (cytosol)
   Genes: WP_002509114.1

9. D-fructose 6-phosphate phosphatase
   D-Fructose 6-phosphate + H2O → D-Fructose + Phosphate  (cytosol)
   Genes: WP_002508826.1 or MUA37_RS02230

10. Mannitol-1-phosphate 5-dehydrogenase, EC 1.1.1.17
   D-Mannitol 1-phosphate + NAD+ ⇌ D-Fructose 6-phosphate + H+ + NADH  (cytosol)
   Genes: WP_002510347.1

11. Mannose-6-phosphate isomerase, EC 5.3.1.8
   D-Mannose 6-phosphate ⇌ D-Fructose 6-phosphate  (cytosol)
   Genes: WP_002508842.1 or MUA37_RS03825

12. N-acetylmuramate 6-phosphate hydrolase, EC 4.2.1.126
   N-acetylmuramate 6-phosphate + H2O → N-Acetyl-D-glucosamine 6-phosphate + D-Lactate  (cytosol)
   Genes: WP_002510093.1

13. N-acetylglucosamine-6-phosphate deacetylase, EC 3.5.1.25
   N-Acetyl-D-glucosamine 6-phosphate + H2O → Acetate + D-Glucosamine 6-phosphate  (cytosol)
   Genes: WP_021459155.1

14. Glucosamine-6-phosphate deaminase, EC 3.5.99.6
   D-Glucosamine 6-phosphate + H2O → D-Fructose 6-phosphate + Ammonium  (cytosol)
   Genes: MUA37_RS04980 or nagB

15. N-acetylmannosamine 6-phosphate epimerase, EC 5.1.3.9
   N-Acetyl-D-mannosamine 6-phosphate ⇌ N-Acetyl-D-glucosamine 6-phosphate  (cytosol)
   Genes: WP_002509548.1

16. N-Acetylneuraminate lyase, EC 4.1.3.3
   N-Acetylneuraminate → N-Acetyl-D-mannosamine + Pyruvate  (cytosol)
   Genes: WP_002509545.1

17. N-acetyl-D-mannosamine kinase, EC 2.7.1.60
   N-Acetyl-D-mannosamine + ATP → N-Acetyl-D-mannosamine 6-phosphate + ADP + H+  (cytosol)
   Genes: WP_002508841.1 or WP_002509831.1

18. Adenosine hydrolase, EC 3.2.2.8
   Adenosine + H2O → Adenine + D-Ribose  (cytosol)
   Genes: rihC

19. Ribokinase, EC 2.7.1.15
   ATP + D-Ribose → ADP + H+ + Alpha-D-Ribose 5-phosphate  (cytosol)
   Genes: WP_002509044.1

20. Phosphopentomutase, EC 5.4.2, 5.4.2.2, 5.4.2.7
   Alpha-D-Ribose 1-phosphate ⇌ Alpha-D-Ribose 5-phosphate  (cytosol)
   Genes: deoB

21. Ribose 5-phosphate phosphatase
   H2O + Alpha-D-Ribose 5-phosphate → Phosphate + D-Ribose  (cytosol)
   Genes: WP_002508826.1 or MUA37_RS02230

22. Alcohol dehydrogenase (methanol), EC 1.1.1.244
   Methanol + NAD+ ⇌ Formaldehyde + H+ + NADH  (cytosol)
   Genes: WP_002511056.1

23. Aldehyde dehydrogenase (propanal, NADP)
   H2O + NADP+ + Propanal → 2 H+ + NADPH + Propionate (n-C3:0)  (cytosol)
   Genes: exaC

24. Acetate-CoA ligase (ADP-forming), EC 6.2.1.13
   ATP + CoA + Propionate (n-C3:0) → ADP + Phosphate + Propanoyl-CoA  (cytosol)

25. Allantoate amidohydrolase, EC 3.5.3.9
   Allantoate + 2 H+ + 2 H2O → CO2 + 2 Ammonium + (-)-Ureidoglycolate  (cytosol)
   Genes: WP_002510708.1 or WP_002510710.1

26. L-fucose isomerase, EC 5.3.1.3
   D Arabinose ⇌ D-Ribulose  (cytosol)
   Genes: WP_002511023.1

27. L-arabinose isomerase, EC 5.3.1.4
   L-Arabinose ⇌ L-Ribulose  (cytosol)
   Genes: WP_002509025.1

28. L-ribulokinase (L-ribulose), EC 2.7.1.16
   ATP + L-Ribulose → ADP + H+ + L-Ribulose 5-phosphate  (cytosol)
   Genes: WP_002509027.1 or WP_002509496.1

29. L-ribulose-phosphate 4-epimerase, EC 5.1.3.4
   L-Ribulose 5-phosphate ⇌ D-Xylulose 5-phosphate  (cytosol)
   Genes: WP_002509026.1

30. 6-phospho-beta-glucosidase
   H2O + 6pgg c → D-Glucose 6-phosphate + D-Glucose  (cytosol)
   Genes: WP_002510066.1

31. 2,4-dihydroxyhept-2-ene-1,7-dioic acid aldolase, EC 4.1.2.52
   2,4-Dihydroxyhept-2-enedioate → Pyruvate + Succinic semialdehyde  (cytosol)

32. Deoxyribokinase, EC 2.7.1.15
   ATP + Deoxyribose → 2-Deoxy-D-ribose 5-phosphate + ADP + H+  (cytosol)
   Genes: WP_002509044.1

33. Deoxyribose-phosphate aldolase, EC 4.1.2.4
   2-Deoxy-D-ribose 5-phosphate → Acetaldehyde + Glyceraldehyde 3-phosphate  (cytosol)
   Genes: WP_002510367.1

34. Aldehyde dehydrogenase (acetaldehyde, NAD), EC 1.2.1.5
   Acetaldehyde + H2O + NAD+ → Acetate + 2 H+ + NADH  (cytosol)
   Genes: exaC

35. Aldehyde dehydrogenase (acetaldehyde, NADP), EC 1.2.1.5
   Acetaldehyde + H2O + NADP+ → Acetate + 2 H+ + NADPH  (cytosol)
   Genes: exaC

36. Phosphopentomutase 2 (deoxyribose), EC 5.4.2.7
   2-Deoxy-D-ribose 1-phosphate ⇌ 2-Deoxy-D-ribose 5-phosphate  (cytosol)
   Genes: deoB

37. Beta-fructofuranosidase, EC 3.2.1.26
   H2O + Sucrose 6-phosphate → D-Fructose + D-Glucose 6-phosphate  (cytosol)
   Genes: WP_002509113.1

38. Fructose-1-phosphate kinase, EC 2.7.1.56
   ATP + D-Fructose 1-phosphate → ADP + D-Fructose 1,6-bisphosphate + H+  (cytosol)
   Genes: WP_002508915.1

39. Galactarate dehydratase, EC 4.2.1.42
   D-Galactarate → 5-Dehydro-4-deoxy-D-glucarate + H2O  (cytosol)

40. 5-dehydro-4-deoxyglucarate aldolase, EC 4.1.2.20
   5-Dehydro-4-deoxy-D-glucarate → 2-Hydroxy-3-oxopropanoate + Pyruvate  (cytosol)
   Genes: WP_002510735.1

41. Hydroxypyruvate isomerase, EC 5.3.1.22
   Hydroxypyruvate ⇌ 2-Hydroxy-3-oxopropanoate  (cytosol)

42. Tartronate semialdehyde reductase, EC 1.1.1.60
   2-Hydroxy-3-oxopropanoate + H+ + NADH ⇌ (R)-Glycerate + NAD+  (cytosol)
   Genes: WP_002509553.1

43. A-galactosidase (melibiose), EC 3.2.1.22
   H2O + Melibiose → D-Galactose + D-Glucose  (cytosol)
   Genes: WP_002509492.1 or melA

44. Galactokinase, EC 2.7.1.6
   ATP + D-Galactose ⇌ ADP + Alpha-D-Galactose 1-phosphate + H+  (cytosol)
   Genes: WP_002509306.1

45. UDPglucose--hexose-1-phosphate uridylyltransferase, EC 2.7.7.12
   Alpha-D-Galactose 1-phosphate + UDPglucose ⇌ D-Glucose 1-phosphate + UDPgalactose  (cytosol)

46. UDPglucose 4-epimerase, EC 5.1.3.2
   UDPglucose ⇌ UDPgalactose  (cytosol)
   Genes: galE or WP_002509436.1 or WP_002509463.1 or MUA37_RS11325 or WP_037579696.1

47. Hydroxypyruvate reductase (NADH), EC 1.1.1.81
   H+ + Hydroxypyruvate + NADH → (R)-Glycerate + NAD+  (cytosol)
   Genes: WP_002509370.1 or WP_002510080.1

48. Hydroxypyruvate reductase (NADPH), EC 1.1.1.81
   H+ + Hydroxypyruvate + NADPH → (R)-Glycerate + NADP+  (cytosol)
   Genes: WP_002509370.1

49. Ketoinositol reductase
   Myo-Inositol + NADP+ ⇌ H+ + NADPH + 2-Inosose  (cytosol)
   Genes: MUA37_RS11050

50. B-galactosidase, EC 3.2.1.23
   H2O + Lactose → D-Galactose + D-Glucose  (cytosol)
   Genes: WP_002509910.1

51. Lactaldehyde dehydrogenase, EC 1.2.1.22
   H2O + L-Lactaldehyde + NAD+ → 2 H+ + L-Lactate + NADH  (cytosol)
   Genes: exaC or WP_002509879.1

52. Lacaldehyde reductase (S-propane-1,2-diol forming), EC 1.1.1.77
   H+ + L-Lactaldehyde + NADH ⇌ (S)-Propane-1,2-diol + NAD+  (cytosol)

53. Mannonate oxidoreductase, EC 1.1.1.57
   D-Mannonate + NAD+ ⇌ D-Fructuronate + H+ + NADH  (cytosol)

54. Maltodextrin glucosidase (maltoheptaose), EC 3.2.1.20
   H2O + Maltoheptaose → D-Glucose + Maltohexaose  (cytosol)
   Genes: WP_002509492.1

55. Maltodextrin glucosidase (maltohexaose), EC 3.2.1.20
   H2O + Maltohexaose → D-Glucose + Maltopentaose  (cytosol)
   Genes: WP_002509492.1

56. Maltodextrin glucosidase (maltopentaose), EC 3.2.1.74
   H2O + Maltopentaose → D-Glucose + Maltotetraose  (cytosol)
   Genes: WP_002509492.1

57. Maltodextrin glucosidase (maltotetraose)
   H2O + Maltotetraose → D-Glucose + Maltotriose  (cytosol)
   Genes: WP_002509492.1

58. Maltodextrin glucosidase (maltotriose), EC 3.2.1.20
   H2O + Maltotriose → D-Glucose + Maltose  (cytosol)
   Genes: WP_002509492.1

59. D-mannonate hydrolyase, EC 4.2.1.8
   D-Mannonate → 2-Dehydro-3-deoxy-D-gluconate + H2O  (cytosol)
   Genes: WP_002509486.1

60. 2-dehydro-3-deoxygluconokinase, EC 2.7.1.45
   2-Dehydro-3-deoxy-D-gluconate + ATP → 2-Dehydro-3-deoxy-D-gluconate 6-phosphate + ADP + H+  (cytosol)
   Genes: WP_002510658.1

61. 2-oxopent-4-enoate hydratase, EC 4.2.1.80
   H2O + 2-Oxopent-4-enoate → 4-Hydroxy-2-oxopentanoate  (cytosol)
   Genes: WP_002509588.1

62. 4-hydroxy-2-oxopentanoate aldolase, EC 4.1.3.39
   4-Hydroxy-2-oxopentanoate → Acetaldehyde + Pyruvate  (cytosol)

63. Phosphomannomutase, EC 5.4.2.8
   D-Mannose 1-phosphate ⇌ D-Mannose 6-phosphate  (cytosol)
   Genes: WP_002510116.1

64. Mannose 6-phosphate phosphatase
   H2O + D-Mannose 6-phosphate → D-Mannose + Phosphate  (cytosol)
   Genes: WP_002508826.1 or MUA37_RS02230

65. Hexokinase (D-mannose:ATP), EC 2.7.1.7
   ATP + D-Mannose → ADP + H+ + D-Mannose 6-phosphate  (cytosol)

66. Sucrose hydrolyzing enzyme, EC 3.2.1.48
   H2O + Sucrose → D-Fructose + D-Glucose  (cytosol)
   Genes: WP_002509113.1

67. Uridine hydrolase, EC 3.2.2.3
   H2O + Uridine → D-Ribose + Uracil  (cytosol)
   Genes: MUA37_RS01855 or WP_002508873.1 or rihC

68. Xylose isomerase, EC 5.3.1.5
   D-Xylose ⇌ D-Xylulose  (cytosol)
   Genes: WP_002509606.1

69. Xylulokinase, EC 2.7.1.17
   ATP + D-Xylulose → ADP + H+ + D-Xylulose 5-phosphate  (cytosol)
   Genes: WP_002508865.1

70. Alkaline phosphatase, EC 3.1.3.2
   Dihydroxyacetone phosphate + H2O → Dihydroxyacetone + Phosphate  (cytosol)
   Genes: MUA37_RS03085

71. Glycerol-3-phosphate dehydrogenase (NADP), EC 1.1.1.94
   Glycerol 3-phosphate + NADP+ ⇌ Dihydroxyacetone phosphate + H+ + NADPH  (cytosol)
   Genes: MUA37_RS06790

72. Glycerol-3-phosphatase, EC 3.1.3.21
   Glycerol 3-phosphate + H2O → Glycerol + Phosphate  (cytosol)
   Genes: WP_002508826.1 or MUA37_RS02230

73. Glycerol kinase, EC 2.7.1.30
   ATP + Glycerol → ADP + Glycerol 3-phosphate + H+  (cytosol)
   Genes: WP_002511027.1

Genes: MUA37_RS11420, WP_002510066.1, WP_002510093.1, WP_002509545.1, rihC, WP_021459155.1, WP_002511056.1, exaC, MUA37_RS03085, WP_002510708.1, WP_002510710.1, WP_002509548.1, WP_002508841.1, WP_002509831.1, WP_002511023.1, WP_002509025.1, WP_002510658.1, WP_002509044.1, WP_002510367.1, WP_002508826.1, MUA37_RS02230, WP_002509113.1, WP_002508915.1, MUA37_RS06790, MUA37_RS04980, nagB, WP_002509306.1, WP_002509492.1, melA, WP_002510735.1, WP_002511027.1, WP_002509996.1, WP_002509114.1, WP_002509370.1, WP_002510080.1, MUA37_RS11050, WP_002509910.1, WP_002509879.1, WP_002510347.1, WP_002508842.1, MUA37_RS03825, WP_002509486.1, WP_002509588.1, glmM, WP_002510116.1, deoB, WP_002509027.1, WP_002509496.1, WP_002509026.1, WP_002509948.1, WP_002509553.1, galE, WP_002509436.1, WP_002509463.1, MUA37_RS11325, WP_037579696.1, MUA37_RS01855, WP_002508873.1, WP_002509606.1, WP_002508865.1